Styrene degradation - Amycolatopsis sp. CA-230715
KEGG pathway amyz00643
Organism: Amycolatopsis sp. CA-230715 (Prokaryotes > Bacteria > Actinomycetota > Amycolatopsis)
Projected from a reference pathway through KEGG orthologs, so not all of it need apply to this organism.
Only part of this genome's gene assignments is listed here.
Class: Metabolism > Xenobiotics biodegradation and metabolism

Reactions:
Homogentisate => 4-Maleylacetoacetate. Homogentisate + Oxygen <=> 4-Maleylacetoacetate (R02519, EC 1.13.11.5). Catalysed by homogentisate 1,2-dioxygenase: hmgA (HUW46_03691).
Acrylic acid => Propenoyl-CoA. Acetyl-CoA + Acrylic acid <=> Acetate + Propenoyl-CoA (R05509, EC 2.8.3.12). Catalysed by glutaconate CoA-transferase, subunit A: catI (HUW46_01649); glutaconate CoA-transferase, subunit B: catJ (HUW46_01648).
Acrylamide => Acrylic acid. Acrylic acid + Ammonia <=> Acrylamide + H2O (R05551, EC 3.5.1.4). Catalysed by amidase: aam_1 (HUW46_02051), amiA2 (HUW46_03372), amiD_1 (HUW46_04686), amiB2 (HUW46_05526), gatA_1 (HUW46_06088), amiE (HUW46_07367), amdA (HUW46_08691).
2-Phenylacetamide => Phenylacetic acid. 2-Phenylacetamide + H2O <=> Phenylacetic acid + Ammonia (R02540, EC 3.5.1.4). Catalysed by amidase: aam_1, amiA2, amiD_1, amiB2, gatA_1, amiE, amdA.
